One subsystem of Path2Models BMID000000142824, a genome-scale metabolic model of Neisseria meningitidis serogroup B (strain M01-240149): 2 reactions and 2 genes.
The model assigns no subsystems; reactions are grouped by the KEGG pathway of their KEGG reaction, so a group may be only a fragment of its pathway. Arrows are two-way because the pipeline did not curate directions.

reaction | equation | compartment | EC | gene rule | PMID
D-Ribulose-5-phosphate 3-epimerase | D-xylulose 5-phosphate(2-) <-> D-ribulose 5-phosphate(2-) | intracellular | 5.1.3.1 | NMBM01240149_0930 | -
UTP:alpha-D-glucose-1-phosphate uridylyltransferase | H(+) + diphosphate(3-) + UDP-D-glucose(2-) <-> H(+) + UTP (3-) + alpha-D-glucose 1-phosphate(2-) | intracellular | 2.7.7.9 | NMBM01240149_1459 | -

Subsystem: Pentose and glucuronate interconversions